Taurine and hypotaurine metabolism in Gardnerella vaginalis
Subsystem of 2702.492 (emmamglass/bacterialvaginosis_interactions), a genome-scale metabolic model of Gardnerella vaginalis. It holds 3 reactions and 2 genes.
The model file names no subsystems; reactions are grouped by the subsystem or pathway that their identifiers have in BiGG, VMH, KEGG or MetaCyc, so a group may be only a fragment of its pathway.
Identifiers like gva:HMPREF0424_0623 are KEGG genes, often of other species, which seem to stand in for this genome's matching genes.

- ATP + Acetate <-> ADP + Acetylphosphate in the cytosol. Acetate Kinase (Ec:2.7.2.1) (EC 2.7.2.15), encoded by gva:HMPREF0424_0623.
- Phosphate + Acetyl-CoA <-> CoA + Acetylphosphate in the cytosol. Acetyl-Coa:Phosphate Acetyltransferase (EC 2.3.1.8), encoded by gva:HMPREF0424_0624.
- Cysteamine + O2 <-> Hypotaurine + H+ in the cytosol. Cysteamine:oxygen oxidoreductase (EC 1.13.11.19), no gene assigned.